84023.0 (lanl/friendlyNets): superpathway of chorismate metabolism
Organism: Clostridium autoethanogenum
4 reactions and 3 genes.
The model file names no subsystems; reactions are grouped by the subsystem or pathway that their identifiers have in BiGG, VMH, KEGG or MetaCyc, so a group may be only a fragment of its pathway.

1. 1,4-dihydroxy-2-naphthoate octaprenyltransferase (rxn08333_c0), EC 2.5.1.74
   1-4-Dihydroxy-2-naphthoate + Farnesylfarnesylgeraniol -> 2-Demethylmenaquinol 8 + CO2 + PPi  (cytosol)
   Genes: WP_013240617.1

2. S-adenosylmethione:2-demthylmenaquinole methyltransferase (menaquinone 8) (rxn08130_c0), EC 2.1.1.163
   S-Adenosyl-L-methionine + 2-Demethylmenaquinol 8 <-> S-Adenosyl-homocysteine + H+ + Menaquinol 8  (cytosol)
   Genes: WP_013240619.1

3. GTP 7,8-8,9-dihydrolase (rxn00299_c0), EC 3.5.4.16
   H2O + GTP -> Formate + H+ + 7,8-Dihydroneopterin 3'-triphosphate  (cytosol)
   Genes: WP_013237311.1

4. 5-demethylubiquinone-8 methyltransferase (rxn40674_c0), EC 2.1.1.64
   S-Adenosyl-L-methionine + 2-Octaprenyl-3-methyl-5-hydroxy-6-methoxy-1,4-benzoquinone -> S-Adenosyl-homocysteine + H+ + Ubiquinol-8  (cytosol)